Arginine and proline metabolism in Segatella buccae D17
Subsystem of . (ModelSEED/MicrobiomeNotebooks), a genome-scale metabolic model of Segatella buccae D17. It holds 15 reactions and 12 genes.
The model file names no subsystems; reactions are grouped by the subsystem or pathway that their identifiers have in BiGG, VMH, KEGG or MetaCyc, so a group may be only a fragment of its pathway.

1. ATP:L-glutamate 5-phosphotransferase (rxn00179_c0), EC 2.7.2.11
   ATP + L-Glutamate → ADP + L-Glutamyl 5-phosphate  (cytosol)
   Genes: HGDLEC_05520

2. L-glutamate-5-semialdehyde:NADP+ 5-oxidoreductase (phosphorylating) (rxn02373_c0), EC 1.2.1.41
   NADPH + H+ + L-Glutamyl 5-phosphate → NADP + Phosphate + L-Glutamate5-semialdehyde  (cytosol)
   Genes: HGDLEC_05525

3. L-glutamate 5-semialdehyde dehydratase (spontaneous) (rxn02374_c0)
   L-Glutamate5-semialdehyde → H2O + H+ + 1-Pyrroline-5-carboxylate  (cytosol)

4. L-Proline:NADP+ 5-oxidoreductase (rxn00931_c0), EC 1.5.1.2
   NADP + L-Proline ⇌ NADPH + 2 H+ + 1-Pyrroline-5-carboxylate  (cytosol)
   Genes: HGDLEC_05505

5. L-Proline:NAD+ 5-oxidoreductase (rxn00929_c0), EC 1.5.1.2
   NAD + L-Proline ⇌ NADH + 2 H+ + 1-Pyrroline-5-carboxylate  (cytosol)
   Genes: HGDLEC_05505

6. Acetyl-CoA:L-glutamate N-acetyltransferase (rxn00192_c0), EC 2.3.1.1
   Acetyl-CoA + L-Glutamate → CoA + H+ + N-Acetyl-L-glutamate  (cytosol)
   Genes: HGDLEC_04870

7. ATP:N-acetyl-L-glutamate 5-phosphotransferase (rxn01917_c0), EC 2.7.2.8
   ATP + N-Acetyl-L-glutamate ⇌ ADP + n-acetylglutamyl-phosphate  (cytosol)
   Genes: HGDLEC_08510

8. N-acetyl-L-glutamate-5-semialdehyde:NADP+ 5-oxidoreductase (phosphrylating) (rxn02465_c0), EC 1.2.1.38
   NADPH + H+ + n-acetylglutamyl-phosphate → NADP + Phosphate + 2-Acetamido-5-oxopentanoate  (cytosol)
   Genes: HGDLEC_05495 or HGDLEC_05495

9. carbamoyl-phosphate:N2-succinyl-L-ornithine carbamoyltransferase (rxn14372_c0), EC 2.1.3.11
   H+ + Carbamoylphosphate + N2-Succinyl-L-ornithine → Phosphate + N-Succinyl-L-citrulline  (cytosol)
   Genes: HGDLEC_05530

10. L-arginine carboxy-lyase (agmatine-forming) (rxn00405_c0), EC 4.1.1.19
   L-Arginine + H+ → CO2 + Agmatine  (cytosol)
   Genes: HGDLEC_08515

11. Agmatine iminohydrolase (rxn01029_c0), EC 3.5.3.12
   H2O + Agmatine → NH3 + N-Carbamoylputrescine  (cytosol)
   Genes: HGDLEC_04275

12. N-Carbamoylputrescine amidohydrolase (rxn00853_c0), EC 3.5.1.53
   H2O + 2 H+ + N-Carbamoylputrescine → CO2 + NH3 + Putrescine  (cytosol)
   Genes: HGDLEC_04280

13. carboxyspermidine:NADP+ oxidoreductase (rxn15947_c0), EC 1.5.1.-, 1.5.1.43
   NADPH + H+ + Putrescine + L-Aspartate4-semialdehyde ⇌ H2O + NADP + (2S)-2-amino-5-[(3-aminopropyl)amino]pentanoate  (cytosol)
   Genes: HGDLEC_05220

14. carboxyspermidine carboxy-lyase (spermidine-forming) (rxn15949_c0), EC 4.1.1.-, 4.1.1.96
   H+ + (2S)-2-amino-5-[(3-aminopropyl)amino]pentanoate → CO2 + Spermidine  (cytosol)
   Genes: HGDLEC_02950

15. rxn05129 (rxn05129_c0)
   Phosphocreatine → Phosphate + Creatinine  (cytosol)

Genes: HGDLEC_05520, HGDLEC_04870, HGDLEC_05530, HGDLEC_08515, HGDLEC_08510, HGDLEC_05505, HGDLEC_04280, HGDLEC_05525, HGDLEC_05495, HGDLEC_04275, HGDLEC_02950, HGDLEC_05220